A KEGG organism pathway
Organism: Blochmannia endosymbiont of Camponotus modoc (Prokaryotes > Bacteria > Enterobacteria > Blochmanniella)
Genes are placed on KEGG's reference pathway by orthology. The organism may not use every step.

## Reaction sequence 1
1. beta-D-Glucose 6-phosphate => D-Glucono-1,5-lactone 6-phosphate. beta-D-Glucose 6-phosphate + NADP+ <=> D-Glucono-1,5-lactone 6-phosphate + NADPH + H+ (R02736, EC 1.1.1.363, 1.1.1.49). Catalysed by glucose-6-phosphate 1-dehydrogenase: zwf (M9396_00135). Alternatively: beta-D-Glucose 6-phosphate + NAD+ <=> D-Glucono-1,5-lactone 6-phosphate + NADH + H+ (R10907, EC 1.1.1.363). Catalysed by glucose-6-phosphate 1-dehydrogenase: zwf.
2. D-Glucono-1,5-lactone 6-phosphate => 6-Phospho-D-gluconate. D-Glucono-1,5-lactone 6-phosphate + H2O <=> 6-Phospho-D-gluconate (R02035, EC 3.1.1.31). Catalysed by 6-phosphogluconolactonase: pgl (M9396_00705).
3. 6-Phospho-D-gluconate => D-Ribulose 5-phosphate. 6-Phospho-D-gluconate + NADP+ <=> D-Ribulose 5-phosphate + CO2 + NADPH + H+ (R01528, EC 1.1.1.44). Catalysed by 6-phosphogluconate dehydrogenase: gndA (M9396_00030). Alternatively: 6-Phospho-D-gluconate + NAD+ <=> D-Ribulose 5-phosphate + CO2 + NADH + H+ (R10221, EC 1.1.1.343). Catalysed by 6-phosphogluconate dehydrogenase: gndA.

## Reaction sequence 2 (genes listed for only part of it)
1. beta-D-Glucose 6-phosphate => D-Glucono-1,5-lactone 6-phosphate. Reaction R02736 (zwf), as in step 1 of reaction sequence 1. Alternatively: Reaction R10907 (zwf), as in step 1 of reaction sequence 1.
2. D-Glucono-1,5-lactone 6-phosphate => 6-Phospho-D-gluconate. Reaction R02035 (pgl), as in step 2 of reaction sequence 1.
3. 6-Phospho-D-gluconate => D-Ribulose 5-phosphate. Reaction R01528 (gndA), as in step 3 of reaction sequence 1. Alternatively: Reaction R10221 (gndA), as in step 3 of reaction sequence 1.
4. D-Ribulose 5-phosphate <=> D-Xylulose 5-phosphate (R01529, EC 5.1.3.1). Catalysed by ribulose-phosphate 3-epimerase: rpe (M9396_02820).
5. From the product of step 3: D-Ribulose 5-phosphate <=> D-Ribose 5-phosphate. D-Ribose 5-phosphate <=> D-Ribulose 5-phosphate (R01056, EC 5.3.1.6). Catalysed by ribose 5-phosphate isomerase A: rpiA (M9396_01150).
6. D-Ribose 5-phosphate + D-Xylulose 5-phosphate <=> Sedoheptulose 7-phosphate + D-Glyceraldehyde 3-phosphate. Sedoheptulose 7-phosphate + D-Glyceraldehyde 3-phosphate <=> D-Ribose 5-phosphate + D-Xylulose 5-phosphate (R01641, EC 2.2.1.1). Catalysed by transketolase: tkt (M9396_03100).
7. Sedoheptulose 7-phosphate + D-Glyceraldehyde 3-phosphate <=> D-Erythrose 4-phosphate + D-Fructose 6-phosphate. Reaction R08575. No gene is listed for this step.
8. D-Erythrose 4-phosphate + D-Xylulose 5-phosphate <=> D-Fructose 6-phosphate + D-Glyceraldehyde 3-phosphate. D-Fructose 6-phosphate + D-Glyceraldehyde 3-phosphate <=> D-Erythrose 4-phosphate + D-Xylulose 5-phosphate (R01067, EC 2.2.1.1). Catalysed by transketolase: tkt.
9. D-Fructose 6-phosphate <=> alpha-D-Glucose 6-phosphate. alpha-D-Glucose 6-phosphate <=> D-Fructose 6-phosphate (R13199, EC 5.3.1.9). Catalysed by glucose-6-phosphate isomerase: pgi (M9396_02470).
10. alpha-D-Glucose 6-phosphate <=> beta-D-Glucose 6-phosphate (R02739, EC 5.3.1.9). Catalysed by glucose-6-phosphate isomerase: pgi.

## Reaction sequence 3 (genes listed for only part of it)
1. D-Ribulose 5-phosphate + Formaldehyde <=> D-arabino-Hex-3-ulose 6-phosphate. Reaction R05338. No gene is listed for this step.
2. D-arabino-Hex-3-ulose 6-phosphate <=> D-Fructose 6-phosphate. Reaction R05339. No gene is listed for this step.
3. D-Fructose 6-phosphate => D-Fructose 1,6-bisphosphate. ATP + D-Fructose 6-phosphate <=> ADP + D-Fructose 1,6-bisphosphate (R00756, EC 2.7.1.11). Catalysed by 6-phosphofructokinase 1: pfkA (M9396_02630).
4. D-Fructose 1,6-bisphosphate <=> D-Glyceraldehyde 3-phosphate. D-Fructose 1,6-bisphosphate <=> Glycerone phosphate + D-Glyceraldehyde 3-phosphate (R01068, EC 4.1.2.13). Catalysed by fructose-bisphosphate aldolase, class II: fbaA (M9396_01155).

## Further reactions
* D-Ribose 5-phosphate <=> 5-Phospho-alpha-D-ribose 1-diphosphate. ATP + D-Ribose 5-phosphate <=> AMP + 5-Phospho-alpha-D-ribose 1-diphosphate (R01049, EC 2.7.6.1). Catalysed by ribose-phosphate pyrophosphokinase: M9396_00680.
* alpha-D-Glucose 6-phosphate <=> beta-D-Fructose 6-phosphate (R02740, EC 5.3.1.9). Catalysed by glucose-6-phosphate isomerase: pgi.
* alpha-D-Ribose 1-phosphate <=> D-Ribose 5-phosphate (R01057, EC 5.4.2.2). Catalysed by phosphoglucomutase: M9396_00780.

Name of this pathway: Pentose phosphate pathway - Blochmannia endosymbiont of Camponotus modoc
KEGG pathway bem00030
Class: Metabolism > Carbohydrate metabolism

## Modules complete in this genome
* PRPP biosynthesis, ribose-5P => PRPP (M00005)
* Pentose phosphate pathway, oxidative phase, glucose-6P => ribulose-5P (M00006)
